Pentose phosphate pathway in an organism or community that the file does not name
Subsystem of Lactobacillus_SEED_model (SystemsBioinformatics/pub-data), a genome-scale metabolic model of an organism or community that the file does not name. It holds 18 reactions and 30 genes.
The model file names no subsystems; reactions are grouped by the subsystem or pathway that their identifiers have in BiGG, VMH, KEGG or MetaCyc, so a group may be only a fragment of its pathway.

reaction | equation | compartment | EC | gene rule | PMID
R_rxn01108_c0: beta D Glucose NAD plus 1 oxoreductase | NAD + beta-D-Glucose <=> H+ + NADH + Gluconolactone | cytosol_0 | 1.1.1.118, 1.1.1.47 | NC_004567.2_prot_YP_004890612.1_2490 or NC_004567.2_prot_YP_004890612.1_2490 | -
R_rxn01109_c0: beta D Glucose NADP plus 1 oxoreductase | NADP + beta-D-Glucose <=> H+ + NADPH + Gluconolactone | cytosol_0 | 1.1.1.119, 1.1.1.47 | NC_004567.2_prot_YP_004890612.1_2490 or NC_004567.2_prot_YP_004890612.1_2490 | -
R_rxn00772_c0: ATP D ribose 5 phosphotransferase | ATP + D-Ribose <=> H+ + ADP + ribose-5-phosphate | cytosol_0 | 2.7.1.15 | NC_004567.2_prot_YP_004889975.1_1863 or NC_004567.2_prot_YP_004888509.1_413 or NC_004567.2_prot_YP_004891128.1_2990 | -
R_rxn00777_c0: D ribose 5 phosphate aldose ketose isomerase | ribose-5-phosphate <=> D-Ribulose5-phosphate | cytosol_0 | 5.3.1.6 | NC_004567.2_prot_YP_004888386.1_293 or NC_004567.2_prot_YP_004888598.1_502 | -
R_rxn01116_c0: D Ribulose 5 phosphate 3 epimerase | D-Ribulose5-phosphate <=> D-Xylulose5-phosphate | cytosol_0 | 5.1.3.1 | NC_004567.2_prot_YP_004889448.1_1342 or NC_004567.2_prot_YP_004889089.1_989 | -
R_rxn01187_c0: D Xylulose 5 phosphate D glyceraldehyde 3 phosphate lyase adding phosphate acetyl phosphate forming | Phosphate + D-Xylulose5-phosphate => H2O + Glyceraldehyde3-phosphate + Acetylphosphate | cytosol_0 | 4.1.2.22, 4.1.2.9 | NC_004567.2_prot_YP_004890302.1_2187 or NC_004567.2_prot_YP_004891028.1_2891 | -
R_rxn01333_c0: sedoheptulose 7 phosphate D glyceraldehyde 3 phosphate glyceronetransferase | Glyceraldehyde3-phosphate + Sedoheptulose7-phosphate <=> D-fructose-6-phosphate + D-Erythrose4-phosphate | cytosol_0 | 2.2.1.2 | NC_004567.2_prot_YP_004891089.1_2951 or NC_004567.2_prot_YP_004891017.1_2880 or NC_004567.2_prot_YP_004890261.1_2146 | -
R_rxn00784_c0: 2 deoxy D ribose 5 phosphate acetaldehyde lyase D glyceraldehyde 3 phosphate forming | deoxyribose-5-phosphate <=> Acetaldehyde + Glyceraldehyde3-phosphate | cytosol_0 | 4.1.2.4 | NC_004567.2_prot_YP_004888506.1_410 | -
R_rxn01200_c0: Sedoheptulose 7 phosphate D glyceraldehyde 3 phosphate glycolaldehyde transferase | Glyceraldehyde3-phosphate + Sedoheptulose7-phosphate <=> ribose-5-phosphate + D-Xylulose5-phosphate | cytosol_0 | 2.2.1.1 | (NC_004567.2_prot_YP_004890689.1_2567 or NC_004567.2_prot_YP_004891016.1_2879 or NC_004567.2_prot_YP_004889002.1_904) or NC_004567.2_prot_YP_004888502.1_406 or NC_004567.2_prot_YP_004888500.1_404 | -
R_rxn00770_c0: ATP D ribose 5 phosphate diphosphotransferase | ATP + ribose-5-phosphate <=> H+ + PRPP + AMP | cytosol_0 | 2.7.6.1 | NC_004567.2_prot_YP_004888484.1_388 or NC_004567.2_prot_YP_004889905.1_1793 | -
R_rxn00778_c0: D Ribose 1 5 phosphomutase | Ribose 1-phosphate <=> ribose-5-phosphate | cytosol_0 | 5.4.2.2, 5.4.2.7 | NC_004567.2_prot_YP_004888117.1_24 or NC_004567.2_prot_YP_004888145.1_52 | -
R_rxn01123_c0: ATP 2 dehydro 3 deoxy D gluconate 6 phosphotransferase | ATP + 2-keto-3-deoxygluconate <=> H+ + ADP + 2-Keto-3-deoxy-6-phosphogluconate | cytosol_0 | 2.7.1.178, 2.7.1.45 | NC_004567.2_prot_YP_004888182.1_89 | -
R_rxn08647_c0: ATP R glycerate 2 phosphotransferase | ATP + Glycerate <=> H+ + ADP + 2-Phospho-D-glycerate | cytosol_0 | 2.7.1.-, 2.7.1.165, 2.7.1.31 | NC_004567.2_prot_YP_004888827.1_729 | -
R_rxn01987_c0: R02750 | H+ + ADP + deoxyribose-5-phosphate <=> ATP + Thyminose | cytosol_0 | 2.7.1.15 | NC_004567.2_prot_YP_004891128.1_2990 or NC_004567.2_prot_YP_004889975.1_1863 or NC_004567.2_prot_YP_004888509.1_413 | -
R_rxn01275_c0: ATP D Gluconate 6 phosphotransferase | ATP + GLCN <=> H+ + ADP + 6-Phospho-D-gluconate | cytosol_0 | 2.7.1.12 | NC_004567.2_prot_YP_004889145.1_1041 or NC_004567.2_prot_YP_004889145.1_1041 | -
R_rxn01115_c0: 6 phospho D gluconate NADP plus 2 oxidoreductase decarboxylating | NADP + 6-Phospho-D-gluconate => CO2 + NADPH + D-Ribulose5-phosphate | cytosol_0 | 1.1.1.351, 1.1.1.44 | NC_004567.2_prot_YP_004889378.1_1272 or NC_004567.2_prot_YP_004889146.1_1042 | -
R_rxn01975_c0: beta D Glucose 6 phosphate NADP plus 1 oxoreductase | NADP + beta-D-Glucose 6-phosphate <=> H+ + NADPH + 6-phospho-D-glucono-1-5-lactone | cytosol_0 | 1.1.1.49 | NC_004567.2_prot_YP_004890320.1_2205 | -
R_rxn01476_c0: 6 Phospho D glucono 1 5 lactone lactonohydrolase | H2O + 6-phospho-D-glucono-1-5-lactone => H+ + 6-Phospho-D-gluconate | cytosol_0 | 3.1.1.31 | NC_004567.2_prot_YP_004889946.1_1834 | -